output_pathwaytools_IAI1 (PaulineGHG/aucomana): 5-aminoimidazole ribonucleotide biosynthesis II
Organism: an organism or community that the file does not name
5 reactions and 5 genes.

1. phosphoribosylglycinamide synthetase phosphoribosylamine-glycine ligase (GLYRIBONUCSYN-RXN)
   glycine + 5-phospho-β-D-ribosylamine + ATP => H+ + ADP + phosphate + N1-(5-phospho-β-D-ribosyl)glycinamide  (cytosol)
   Genes: ECIAI1_4220

2. phosphoribosylglycinamide formyltransferase 2 (GARTRANSFORMYL2-RXN)
   N1-(5-phospho-β-D-ribosyl)glycinamide + formate + ATP => H+ + N2-formyl-N1-(5-phospho-β-D-ribosyl)glycinamide + ADP + phosphate  (cytosol)
   Genes: ECIAI1_1922

3. phosphoribosylformyl-glycineamide synthetase (FGAMSYN-RXN)
   ATP + L-glutamine + N2-formyl-N1-(5-phospho-β-D-ribosyl)glycinamide + H2O => H+ + L-glutamate + ADP + phosphate + 2-(formamido)-N1-(5-phospho-β-D-ribosyl)acetamidine  (cytosol)
   Genes: ECIAI1_2612

4. phosphoribosylaminoimidazole synthetase (AIRS-RXN)
   ATP + 2-(formamido)-N1-(5-phospho-β-D-ribosyl)acetamidine => H+ + ADP + phosphate + 5-amino-1-(5-phospho-β-D-ribosyl)imidazole  (cytosol)
   Genes: ECIAI1_2551

5. amidophosphoribosyltransferase (PRPPAMIDOTRANS-RXN)
   5-phospho-β-D-ribosylamine + L-glutamate + diphosphate <=> 5-phospho-α-D-ribose 1-diphosphate + L-glutamine + H2O  (cytosol)
   Genes: ECIAI1_2389